Klebsiella_variicola_Metacyc (JunGeng/Microbiota-D3): 6-hydroxymethyl-dihydropterin diphosphate biosynthesis III (Chlamydia)
Organism: Klebsiella variicola
3 reactions and 3 genes.

- 7,8-dihydroneopterin → 6-(hydroxymethyl)-7,8-dihydropterin + glycolaldehyde in the system. dihydroneopterin aldolase;7,8-dihydroneopterin aldolase (EC 4.1.2.25), encoded by WP_004150923.1.
- 6-(hydroxymethyl)-7,8-dihydropterin + ATP → AMP + (7,8-dihydropterin-6-yl)methyl diphosphate + H+ in the system. 2-amino-4-hydroxy-6-hydroxymethyldihydropteridine pyrophosphokinase;ATP:2-amino-4-hydroxy-6-hydroxymethyl-7,8-dihydropteridine 6-diphosphotransferase;2-amino-4-hydroxy-6-hydroxymethyldihydropteridine diphosphokinase;6-hydroxymethyl-7,8-dihydropterin pyrophosphokinase (EC 2.7.6.3), encoded by WP_012542831.1.
- GTP + 3 H2O → 2,5-diamino-6-(5-phospho-D-ribosylamino)pyrimidin-4(3H)-one + formate + diphosphate + 2 H+ in the system. GTP cyclohydrolase II (EC 3.5.4.25), encoded by WP_008807788.1.

Genes: WP_012542831.1, WP_004150923.1, WP_008807788.1